Inositol phosphate metabolism in Staphylococcus aureus M0953
Subsystem of AGORA2 Staphylococcus aureus M0953, a genome-scale metabolic model of Staphylococcus aureus M0953, version 2.01. It holds 3 reactions and 1 gene.

1. Myo-Inositol 1-Phosphatase (MI1PP), EC 3.1.3.25
   Water + 1D-myo-inositol 1-phosphate(2-) → myo-inositol + hydrogenphosphate  (cytosol)
   Genes: U3U_RS07075

2. Myo-Inositol 3-Phosphatase (MI3PP), EC 3.1.3.25
   Water + 1D-myo-inositol 3-phosphate(2-) → myo-inositol + hydrogenphosphate  (cytosol)
   Genes: U3U_RS07075

3. Myo-Inositol 4-Phosphatase (MI4PP), EC 3.1.3.25
   Water + 1D-myo-inositol 4-phosphate(2-) → myo-inositol + hydrogenphosphate  (cytosol)
   Genes: U3U_RS07075